Reactions with no subsystem in an organism or community that the file does not name (part 64 of 106)
Subsystem of modelKMX_PH20 (edkerk/pcSecYeastSpecies), a genome-scale metabolic model of an organism or community that the file does not name. It holds 17129 reactions and 738 genes.

14322. r_KLMA_70102_subunit_degradation
   828 ATP + 828 H2O + KLMA 70102 subunit => 828 H+ + 828 ADP + 828 phosphate + 25 L-glycine + 59 L-serine + 33 L-glutamate + 20 L-glutamine + 42 L-aspartate + 25 L-alanine + 48 L-asparagine + 34 L-arginine + 42 L-threonine + 10 L-cysteine + 15 L-tryptophan + 15 L-methionine + 57 L-leucine + 35 L-valine + 35 L-isoleucine + 42 L-lysine + 21 L-proline + 18 L-histidine + 32 L-phenylalanine + 30 L-tyrosine  (cytoplasm)

14323. KLMA_70104 signal peptide recognition
   KLMA 70104 peptide => KLMA 70104 translocate 1  (cytoplasm)

14324. KLMA_70104 signal peptide recognition
   KLMA 70104 translocate 1 => KLMA 70104 translocate 2  (cytoplasm)

14325. Biding of KLMA_70104-SRPC-SRC to the translocator SEC61C SRCPC and SRC dissociation
   2 H2O + 2 GTP + KLMA 70104 translocate 2 => H+ + 2 phosphate + 2 GDP + KLMA 70104 translocate 3  (cytoplasm)

14326. Biding of KLMA_70104-SRPC-SRC to the translocator SEC61C alternative SRCPC and SRC dissociation
   2 H2O + 2 GTP + KLMA 70104 translocate 2 => H+ + 2 phosphate + 2 GDP + KLMA 70104 translocate 3  (cytoplasm)

14327. KLMA_70123 folding into c
   KLMA 70123 peptide => KLMA 70123 folding  (cytoplasm)

14328. KLMA_70123 Misfolding
   KLMA 70123 folding => KLMA 70123 misfolding  (cytoplasm)

14329. KLMA_70123 Misfolding
   KLMA 70123 misfolding => KLMA 70123 subunit  (cytoplasm)

14330. r_KLMA_70123_subunit_degradation
   479 ATP + 479 H2O + KLMA 70123 subunit => 479 H+ + 479 ADP + 479 phosphate + 35 L-glycine + 21 L-serine + 30 L-glutamate + 10 L-glutamine + 20 L-aspartate + 29 L-alanine + 18 L-asparagine + 20 L-arginine + 16 L-threonine + 6 L-cysteine + 8 L-tryptophan + 10 L-methionine + 21 L-leucine + 23 L-valine + 20 L-isoleucine + 22 L-lysine + 18 L-proline + 11 L-histidine + 14 L-phenylalanine + 18 L-tyrosine  (cytoplasm)

14331. KLMA_70127 folding into c
   KLMA 70127 peptide => KLMA 70127 folding  (cytoplasm)

14332. KLMA_70127 Misfolding
   KLMA 70127 folding => KLMA 70127 misfolding  (cytoplasm)

14333. KLMA_70127 Misfolding
   KLMA 70127 misfolding => KLMA 70127 subunit  (cytoplasm)

14334. r_KLMA_70127_subunit_degradation
   674 ATP + 674 H2O + KLMA 70127 subunit => 674 H+ + 674 ADP + 674 phosphate + 41 L-glycine + 32 L-serine + 44 L-glutamate + 17 L-glutamine + 33 L-aspartate + 42 L-alanine + 19 L-asparagine + 22 L-arginine + 24 L-threonine + 4 L-cysteine + 4 L-tryptophan + 11 L-methionine + 44 L-leucine + 37 L-valine + 33 L-isoleucine + 51 L-lysine + 19 L-proline + 5 L-histidine + 18 L-phenylalanine + 20 L-tyrosine  (cytoplasm)

14335. KLMA_70145_Post_translation_PSTA_sec_RAC_complex
   KLMA 70145 peptide => KLMA 70145 translocate 1  (cytoplasm)

14336. KLMA_70145_Post_translation_PSTA_sec_Ssa1_Ydj1_Snl1_complex
   ATP + H2O + KLMA 70145 translocate 1 => H+ + ADP + phosphate + KLMA 70145 translocate 2  (cytoplasm)

14337. KLMA_70145_Post_translation_PSTA_sec_SEC61SEC63C_complex
   KLMA 70145 translocate 2 => KLMA 70145 translocate 3  (cytoplasm)

14338. KLMA_70152 signal peptide recognition
   KLMA 70152 peptide => KLMA 70152 translocate 1  (cytoplasm)

14339. KLMA_70152 signal peptide recognition
   KLMA 70152 translocate 1 => KLMA 70152 translocate 2  (cytoplasm)

14340. Biding of KLMA_70152-SRPC-SRC to the translocator SEC61C SRCPC and SRC dissociation
   2 H2O + 2 GTP + KLMA 70152 translocate 2 => H+ + 2 phosphate + 2 GDP + KLMA 70152 translocate 3  (cytoplasm)

14341. Biding of KLMA_70152-SRPC-SRC to the translocator SEC61C alternative SRCPC and SRC dissociation
   2 H2O + 2 GTP + KLMA 70152 translocate 2 => H+ + 2 phosphate + 2 GDP + KLMA 70152 translocate 3  (cytoplasm)

14342. KLMA_70159 folding into c
   KLMA 70159 peptide => KLMA 70159 folding  (cytoplasm)

14343. KLMA_70159 Misfolding
   KLMA 70159 folding => KLMA 70159 misfolding  (cytoplasm)

14344. KLMA_70159 Misfolding
   KLMA 70159 misfolding => KLMA 70159 subunit  (cytoplasm)

14345. r_KLMA_70159_subunit_degradation
   600 ATP + 600 H2O + KLMA 70159 subunit => 600 H+ + 600 ADP + 600 phosphate + 19 L-glycine + 57 L-serine + 27 L-glutamate + 18 L-glutamine + 27 L-aspartate + 25 L-alanine + 35 L-asparagine + 25 L-arginine + 38 L-threonine + 7 L-cysteine + L-tryptophan + 8 L-methionine + 34 L-leucine + 17 L-valine + 22 L-isoleucine + 24 L-lysine + 12 L-proline + 17 L-histidine + 27 L-phenylalanine + 23 L-tyrosine  (cytoplasm)

14346. KLMA_70162 folding into c
   KLMA 70162 peptide => KLMA 70162 folding  (cytoplasm)

14347. KLMA_70162 Misfolding
   KLMA 70162 folding => KLMA 70162 misfolding  (cytoplasm)

14348. KLMA_70162 Misfolding
   KLMA 70162 misfolding => KLMA 70162 subunit  (cytoplasm)

14349. r_KLMA_70162_subunit_degradation
   404 ATP + 404 H2O + KLMA 70162 subunit => 404 H+ + 404 ADP + 404 phosphate + 15 L-glycine + 21 L-serine + 20 L-glutamate + 13 L-glutamine + 23 L-aspartate + 14 L-alanine + 14 L-asparagine + 14 L-arginine + 18 L-threonine + 8 L-cysteine + 5 L-tryptophan + 5 L-methionine + 27 L-leucine + 23 L-valine + 19 L-isoleucine + 23 L-lysine + 14 L-proline + 6 L-histidine + 15 L-phenylalanine + 15 L-tyrosine  (cytoplasm)

14350. KLMA_70170 folding into c
   KLMA 70170 peptide => KLMA 70170 folding  (cytoplasm)

14351. KLMA_70170 Misfolding
   KLMA 70170 folding => KLMA 70170 misfolding  (cytoplasm)

14352. KLMA_70170 Misfolding
   KLMA 70170 misfolding => KLMA 70170 subunit  (cytoplasm)

14353. r_KLMA_70170_subunit_degradation
   1142 ATP + 1142 H2O + KLMA 70170 subunit => 1142 H+ + 1142 ADP + 1142 phosphate + 46 L-glycine + 59 L-serine + 59 L-glutamate + 31 L-glutamine + 52 L-aspartate + 68 L-alanine + 47 L-asparagine + 44 L-arginine + 55 L-threonine + 13 L-cysteine + 11 L-tryptophan + 27 L-methionine + 65 L-leucine + 48 L-valine + 67 L-isoleucine + 53 L-lysine + 44 L-proline + 21 L-histidine + 33 L-phenylalanine + 37 L-tyrosine  (cytoplasm)

14354. KLMA_70179 folding into c
   KLMA 70179 peptide => KLMA 70179 folding  (cytoplasm)

14355. KLMA_70179 Misfolding
   KLMA 70179 folding => KLMA 70179 misfolding  (cytoplasm)

14356. KLMA_70179 Misfolding
   KLMA 70179 misfolding => KLMA 70179 subunit  (cytoplasm)

14357. r_KLMA_70179_subunit_degradation
   720 ATP + 720 H2O + KLMA 70179 subunit => 720 H+ + 720 ADP + 720 phosphate + 41 L-glycine + 38 L-serine + 39 L-glutamate + 28 L-glutamine + 31 L-aspartate + 56 L-alanine + 16 L-asparagine + 20 L-arginine + 32 L-threonine + 7 L-cysteine + 12 L-tryptophan + 16 L-methionine + 45 L-leucine + 30 L-valine + 30 L-isoleucine + 41 L-lysine + 20 L-proline + 12 L-histidine + 20 L-phenylalanine + 21 L-tyrosine  (cytoplasm)

14358. KLMA_70183 folding into c
   KLMA 70183 peptide => KLMA 70183 folding  (cytoplasm)

14359. KLMA_70183 Misfolding
   KLMA 70183 folding => KLMA 70183 misfolding  (cytoplasm)

14360. KLMA_70183 Misfolding
   KLMA 70183 misfolding => KLMA 70183 subunit  (cytoplasm)

14361. r_KLMA_70183_subunit_degradation
   322 ATP + 322 H2O + KLMA 70183 subunit => 322 H+ + 322 ADP + 322 phosphate + 18 L-glycine + 8 L-serine + 18 L-glutamate + 2 L-glutamine + 19 L-aspartate + 29 L-alanine + 9 L-asparagine + 6 L-arginine + 10 L-threonine + 3 L-cysteine + 5 L-tryptophan + 3 L-methionine + 16 L-leucine + 15 L-valine + 21 L-isoleucine + 23 L-lysine + 14 L-proline + 7 L-histidine + 14 L-phenylalanine + 9 L-tyrosine  (cytoplasm)

14362. KLMA_70185 signal peptide recognition
   KLMA 70185 peptide => KLMA 70185 translocate 1  (cytoplasm)

14363. KLMA_70185 signal peptide recognition
   KLMA 70185 translocate 1 => KLMA 70185 translocate 2  (cytoplasm)

14364. Biding of KLMA_70185-SRPC-SRC to the translocator SEC61C SRCPC and SRC dissociation
   2 H2O + 2 GTP + KLMA 70185 translocate 2 => H+ + 2 phosphate + 2 GDP + KLMA 70185 translocate 3  (cytoplasm)

14365. Biding of KLMA_70185-SRPC-SRC to the translocator SEC61C alternative SRCPC and SRC dissociation
   2 H2O + 2 GTP + KLMA 70185 translocate 2 => H+ + 2 phosphate + 2 GDP + KLMA 70185 translocate 3  (cytoplasm)

14366. KLMA_70186_Post_translation_PSTA_sec_RAC_complex
   KLMA 70186 peptide => KLMA 70186 translocate 1  (cytoplasm)

14367. KLMA_70186_Post_translation_PSTA_sec_Ssa1_Ydj1_Snl1_complex
   ATP + H2O + KLMA 70186 translocate 1 => H+ + ADP + phosphate + KLMA 70186 translocate 2  (cytoplasm)

14368. KLMA_70186_Post_translation_PSTA_sec_SEC61SEC63C_complex
   KLMA 70186 translocate 2 => KLMA 70186 translocate 3  (cytoplasm)

14369. KLMA_70191 signal peptide recognition
   KLMA 70191 peptide => KLMA 70191 translocate 1  (cytoplasm)

14370. KLMA_70191 signal peptide recognition
   KLMA 70191 translocate 1 => KLMA 70191 translocate 2  (cytoplasm)

14371. Biding of KLMA_70191-SRPC-SRC to the translocator SEC61C SRCPC and SRC dissociation
   2 H2O + 2 GTP + KLMA 70191 translocate 2 => H+ + 2 phosphate + 2 GDP + KLMA 70191 translocate 3  (cytoplasm)

14372. Biding of KLMA_70191-SRPC-SRC to the translocator SEC61C alternative SRCPC and SRC dissociation
   2 H2O + 2 GTP + KLMA 70191 translocate 2 => H+ + 2 phosphate + 2 GDP + KLMA 70191 translocate 3  (cytoplasm)

14373. KLMA_70192 folding into c
   KLMA 70192 peptide => KLMA 70192 folding  (cytoplasm)

14374. KLMA_70192 Misfolding
   KLMA 70192 folding => KLMA 70192 misfolding  (cytoplasm)

14375. KLMA_70192 Misfolding
   KLMA 70192 misfolding => KLMA 70192 subunit  (cytoplasm)

14376. r_KLMA_70192_subunit_degradation
   419 ATP + 419 H2O + KLMA 70192 subunit => 419 H+ + 419 ADP + 419 phosphate + 22 L-glycine + 30 L-serine + 19 L-glutamate + 11 L-glutamine + 19 L-aspartate + 25 L-alanine + 14 L-asparagine + 15 L-arginine + 16 L-threonine + 3 L-cysteine + 4 L-tryptophan + 6 L-methionine + 21 L-leucine + 24 L-valine + 23 L-isoleucine + 23 L-lysine + 17 L-proline + 10 L-histidine + 17 L-phenylalanine + 5 L-tyrosine  (cytoplasm)

14377. KLMA_70193 folding into c
   KLMA 70193 peptide => KLMA 70193 folding  (cytoplasm)

14378. KLMA_70193 Misfolding
   KLMA 70193 folding => KLMA 70193 misfolding  (cytoplasm)

14379. KLMA_70193 Misfolding
   KLMA 70193 misfolding => KLMA 70193 subunit  (cytoplasm)

14380. r_KLMA_70193_subunit_degradation
   976 ATP + 976 H2O + KLMA 70193 subunit => 976 H+ + 976 ADP + 976 phosphate + 49 L-glycine + 56 L-serine + 59 L-glutamate + 26 L-glutamine + 43 L-aspartate + 31 L-alanine + 32 L-asparagine + 21 L-arginine + 47 L-threonine + 17 L-cysteine + 9 L-tryptophan + 23 L-methionine + 63 L-leucine + 52 L-valine + 50 L-isoleucine + 51 L-lysine + 41 L-proline + 18 L-histidine + 33 L-phenylalanine + 31 L-tyrosine  (cytoplasm)

14381. KLMA_70199 signal peptide recognition
   KLMA 70199 peptide => KLMA 70199 translocate 1  (cytoplasm)

14382. KLMA_70199 signal peptide recognition
   KLMA 70199 translocate 1 => KLMA 70199 translocate 2  (cytoplasm)

14383. Biding of KLMA_70199-SRPC-SRC to the translocator SEC61C SRCPC and SRC dissociation
   2 H2O + 2 GTP + KLMA 70199 translocate 2 => H+ + 2 phosphate + 2 GDP + KLMA 70199 translocate 3  (cytoplasm)

14384. Biding of KLMA_70199-SRPC-SRC to the translocator SEC61C alternative SRCPC and SRC dissociation
   2 H2O + 2 GTP + KLMA 70199 translocate 2 => H+ + 2 phosphate + 2 GDP + KLMA 70199 translocate 3  (cytoplasm)

14385. KLMA_70202 signal peptide recognition
   KLMA 70202 peptide => KLMA 70202 translocate 1  (cytoplasm)

14386. KLMA_70202 signal peptide recognition
   KLMA 70202 translocate 1 => KLMA 70202 translocate 2  (cytoplasm)

14387. Biding of KLMA_70202-SRPC-SRC to the translocator SEC61C SRCPC and SRC dissociation
   2 H2O + 2 GTP + KLMA 70202 translocate 2 => H+ + 2 phosphate + 2 GDP + KLMA 70202 translocate 3  (cytoplasm)

14388. Biding of KLMA_70202-SRPC-SRC to the translocator SEC61C alternative SRCPC and SRC dissociation
   2 H2O + 2 GTP + KLMA 70202 translocate 2 => H+ + 2 phosphate + 2 GDP + KLMA 70202 translocate 3  (cytoplasm)

14389. KLMA_70214_Post_translation_PSTA_sec_RAC_complex
   KLMA 70214 peptide => KLMA 70214 translocate 1  (cytoplasm)

14390. KLMA_70214_Post_translation_PSTA_sec_Ssa1_Ydj1_Snl1_complex
   ATP + H2O + KLMA 70214 translocate 1 => H+ + ADP + phosphate + KLMA 70214 translocate 2  (cytoplasm)

14391. KLMA_70214_Post_translation_PSTA_sec_SEC61SEC63C_complex
   KLMA 70214 translocate 2 => KLMA 70214 translocate 3  (cytoplasm)

14392. KLMA_70216 signal peptide recognition
   KLMA 70216 peptide => KLMA 70216 translocate 1  (cytoplasm)

14393. KLMA_70216 signal peptide recognition
   KLMA 70216 translocate 1 => KLMA 70216 translocate 2  (cytoplasm)

14394. Biding of KLMA_70216-SRPC-SRC to the translocator SEC61C SRCPC and SRC dissociation
   2 H2O + 2 GTP + KLMA 70216 translocate 2 => H+ + 2 phosphate + 2 GDP + KLMA 70216 translocate 3  (cytoplasm)

14395. Biding of KLMA_70216-SRPC-SRC to the translocator SEC61C alternative SRCPC and SRC dissociation
   2 H2O + 2 GTP + KLMA 70216 translocate 2 => H+ + 2 phosphate + 2 GDP + KLMA 70216 translocate 3  (cytoplasm)

14396. KLMA_70218_Post_translation_PSTB_sec_Sgt2_Get4_Get5_complex
   KLMA 70218 peptide => KLMA 70218 translocate 1  (cytoplasm)

14397. KLMA_70218_Post_translation_PSTB_sec_Get3_complex
   ATP + H2O + KLMA 70218 translocate 1 => H+ + ADP + phosphate + KLMA 70218 translocate 2  (cytoplasm)

14398. KLMA_70219 folding into c
   KLMA 70219 peptide => KLMA 70219 folding  (cytoplasm)

14399. KLMA_70219 Misfolding
   KLMA 70219 folding => KLMA 70219 misfolding  (cytoplasm)

14400. KLMA_70219 Misfolding
   KLMA 70219 misfolding => KLMA 70219 subunit  (cytoplasm)

14401. r_KLMA_70219_subunit_degradation
   2462 ATP + 2462 H2O + KLMA 70219 subunit => 2462 H+ + 2462 ADP + 2462 phosphate + 143 L-glycine + 140 L-serine + 166 L-glutamate + 80 L-glutamine + 87 L-aspartate + 185 L-alanine + 76 L-asparagine + 63 L-arginine + 103 L-threonine + 12 L-cysteine + 19 L-tryptophan + 42 L-methionine + 162 L-leucine + 121 L-valine + 120 L-isoleucine + 141 L-lysine + 80 L-proline + 31 L-histidine + 63 L-phenylalanine + 61 L-tyrosine  (cytoplasm)

14402. KLMA_70223 signal peptide recognition
   KLMA 70223 peptide => KLMA 70223 translocate 1  (cytoplasm)

14403. KLMA_70223 signal peptide recognition
   KLMA 70223 translocate 1 => KLMA 70223 translocate 2  (cytoplasm)

14404. Biding of KLMA_70223-SRPC-SRC to the translocator SEC61C SRCPC and SRC dissociation
   2 H2O + 2 GTP + KLMA 70223 translocate 2 => H+ + 2 phosphate + 2 GDP + KLMA 70223 translocate 3  (cytoplasm)

14405. Biding of KLMA_70223-SRPC-SRC to the translocator SEC61C alternative SRCPC and SRC dissociation
   2 H2O + 2 GTP + KLMA 70223 translocate 2 => H+ + 2 phosphate + 2 GDP + KLMA 70223 translocate 3  (cytoplasm)

14406. KLMA_70249 folding into c
   KLMA 70249 peptide => KLMA 70249 folding  (cytoplasm)

14407. KLMA_70249 Misfolding
   KLMA 70249 folding => KLMA 70249 misfolding  (cytoplasm)

14408. KLMA_70249 Misfolding
   KLMA 70249 misfolding => KLMA 70249 subunit  (cytoplasm)

14409. r_KLMA_70249_subunit_degradation
   397 ATP + 397 H2O + KLMA 70249 subunit => 397 H+ + 397 ADP + 397 phosphate + 23 L-glycine + 25 L-serine + 24 L-glutamate + 4 L-glutamine + 13 L-aspartate + 24 L-alanine + 10 L-asparagine + 14 L-arginine + 16 L-threonine + 5 L-cysteine + L-tryptophan + 8 L-methionine + 28 L-leucine + 23 L-valine + 20 L-isoleucine + 16 L-lysine + 18 L-proline + 12 L-histidine + 15 L-phenylalanine + 8 L-tyrosine  (cytoplasm)

14410. KLMA_70251 signal peptide recognition
   KLMA 70251 peptide => KLMA 70251 translocate 1  (cytoplasm)

14411. KLMA_70251 signal peptide recognition
   KLMA 70251 translocate 1 => KLMA 70251 translocate 2  (cytoplasm)

14412. Biding of KLMA_70251-SRPC-SRC to the translocator SEC61C SRCPC and SRC dissociation
   2 H2O + 2 GTP + KLMA 70251 translocate 2 => H+ + 2 phosphate + 2 GDP + KLMA 70251 translocate 3  (cytoplasm)

14413. Biding of KLMA_70251-SRPC-SRC to the translocator SEC61C alternative SRCPC and SRC dissociation
   2 H2O + 2 GTP + KLMA 70251 translocate 2 => H+ + 2 phosphate + 2 GDP + KLMA 70251 translocate 3  (cytoplasm)

14414. KLMA_70262 signal peptide recognition
   KLMA 70262 peptide => KLMA 70262 translocate 1  (cytoplasm)

14415. KLMA_70262 signal peptide recognition
   KLMA 70262 translocate 1 => KLMA 70262 translocate 2  (cytoplasm)

14416. Biding of KLMA_70262-SRPC-SRC to the translocator SEC61C SRCPC and SRC dissociation
   2 H2O + 2 GTP + KLMA 70262 translocate 2 => H+ + 2 phosphate + 2 GDP + KLMA 70262 translocate 3  (cytoplasm)

14417. Biding of KLMA_70262-SRPC-SRC to the translocator SEC61C alternative SRCPC and SRC dissociation
   2 H2O + 2 GTP + KLMA 70262 translocate 2 => H+ + 2 phosphate + 2 GDP + KLMA 70262 translocate 3  (cytoplasm)

14418. KLMA_70271 folding into c
   KLMA 70271 peptide => KLMA 70271 folding  (cytoplasm)

14419. KLMA_70271 Misfolding
   KLMA 70271 folding => KLMA 70271 misfolding  (cytoplasm)

14420. KLMA_70271 Misfolding
   KLMA 70271 misfolding => KLMA 70271 subunit  (cytoplasm)

14421. r_KLMA_70271_subunit_degradation
   721 ATP + 721 H2O + KLMA 70271 subunit => 721 H+ + 721 ADP + 721 phosphate + 48 L-glycine + 25 L-serine + 42 L-glutamate + 15 L-glutamine + 39 L-aspartate + 32 L-alanine + 22 L-asparagine + 19 L-arginine + 36 L-threonine + 3 L-cysteine + 12 L-tryptophan + 15 L-methionine + 49 L-leucine + 19 L-valine + 34 L-isoleucine + 41 L-lysine + 35 L-proline + 13 L-histidine + 29 L-phenylalanine + 28 L-tyrosine  (cytoplasm)

14422. KLMA_70278 folding into c
   KLMA 70278 peptide => KLMA 70278 folding  (cytoplasm)

14423. KLMA_70278 Misfolding
   KLMA 70278 folding => KLMA 70278 misfolding  (cytoplasm)

14424. KLMA_70278 Misfolding
   KLMA 70278 misfolding => KLMA 70278 subunit  (cytoplasm)

14425. r_KLMA_70278_subunit_degradation
   252 ATP + 252 H2O + KLMA 70278 subunit => 252 H+ + 252 ADP + 252 phosphate + 2 L-glycine + 28 L-serine + 13 L-glutamate + 7 L-glutamine + 10 L-aspartate + 14 L-alanine + 14 L-asparagine + 4 L-arginine + 13 L-threonine + 2 L-cysteine + L-tryptophan + 4 L-methionine + 20 L-leucine + 13 L-valine + 10 L-isoleucine + 14 L-lysine + 9 L-proline + 5 L-histidine + 3 L-phenylalanine + 9 L-tyrosine  (cytoplasm)

14426. KLMA_70281 folding into c
   KLMA 70281 peptide => KLMA 70281 folding  (cytoplasm)

14427. KLMA_70281 Misfolding
   KLMA 70281 folding => KLMA 70281 misfolding  (cytoplasm)

14428. KLMA_70281 Misfolding
   KLMA 70281 misfolding => KLMA 70281 subunit  (cytoplasm)

14429. r_KLMA_70281_subunit_degradation
   744 ATP + 744 H2O + KLMA 70281 subunit => 744 H+ + 744 ADP + 744 phosphate + 33 L-glycine + 34 L-serine + 40 L-glutamate + 18 L-glutamine + 47 L-aspartate + 56 L-alanine + 13 L-asparagine + 27 L-arginine + 29 L-threonine + 8 L-cysteine + 12 L-tryptophan + 11 L-methionine + 50 L-leucine + 27 L-valine + 35 L-isoleucine + 41 L-lysine + 31 L-proline + 17 L-histidine + 23 L-phenylalanine + 22 L-tyrosine  (cytoplasm)

14430. KLMA_70289 signal peptide recognition
   KLMA 70289 peptide => KLMA 70289 translocate 1  (cytoplasm)

14431. KLMA_70289 signal peptide recognition
   KLMA 70289 translocate 1 => KLMA 70289 translocate 2  (cytoplasm)

14432. Biding of KLMA_70289-SRPC-SRC to the translocator SEC61C SRCPC and SRC dissociation
   2 H2O + 2 GTP + KLMA 70289 translocate 2 => H+ + 2 phosphate + 2 GDP + KLMA 70289 translocate 3  (cytoplasm)

14433. Biding of KLMA_70289-SRPC-SRC to the translocator SEC61C alternative SRCPC and SRC dissociation
   2 H2O + 2 GTP + KLMA 70289 translocate 2 => H+ + 2 phosphate + 2 GDP + KLMA 70289 translocate 3  (cytoplasm)

14434. KLMA_70295 signal peptide recognition
   KLMA 70295 peptide => KLMA 70295 translocate 1  (cytoplasm)

14435. KLMA_70295 signal peptide recognition
   KLMA 70295 translocate 1 => KLMA 70295 translocate 2  (cytoplasm)

14436. Biding of KLMA_70295-SRPC-SRC to the translocator SEC61C SRCPC and SRC dissociation
   2 H2O + 2 GTP + KLMA 70295 translocate 2 => H+ + 2 phosphate + 2 GDP + KLMA 70295 translocate 3  (cytoplasm)

14437. Biding of KLMA_70295-SRPC-SRC to the translocator SEC61C alternative SRCPC and SRC dissociation
   2 H2O + 2 GTP + KLMA 70295 translocate 2 => H+ + 2 phosphate + 2 GDP + KLMA 70295 translocate 3  (cytoplasm)

14438. KLMA_70301_Post_translation_PSTA_sec_RAC_complex
   KLMA 70301 peptide => KLMA 70301 translocate 1  (cytoplasm)

14439. KLMA_70301_Post_translation_PSTA_sec_Ssa1_Ydj1_Snl1_complex
   ATP + H2O + KLMA 70301 translocate 1 => H+ + ADP + phosphate + KLMA 70301 translocate 2  (cytoplasm)

14440. KLMA_70301_Post_translation_PSTA_sec_SEC61SEC63C_complex
   KLMA 70301 translocate 2 => KLMA 70301 translocate 3  (cytoplasm)

14441. KLMA_70312 folding into c
   KLMA 70312 peptide => KLMA 70312 folding  (cytoplasm)

14442. KLMA_70312 Misfolding
   KLMA 70312 folding => KLMA 70312 misfolding  (cytoplasm)

14443. KLMA_70312 Misfolding
   KLMA 70312 misfolding => KLMA 70312 subunit  (cytoplasm)

14444. r_KLMA_70312_subunit_degradation
   977 ATP + 977 H2O + KLMA 70312 subunit => 977 H+ + 977 ADP + 977 phosphate + 47 L-glycine + 67 L-serine + 50 L-glutamate + 23 L-glutamine + 36 L-aspartate + 35 L-alanine + 40 L-asparagine + 29 L-arginine + 52 L-threonine + 11 L-cysteine + 4 L-tryptophan + 15 L-methionine + 79 L-leucine + 42 L-valine + 54 L-isoleucine + 60 L-lysine + 31 L-proline + 18 L-histidine + 31 L-phenylalanine + 29 L-tyrosine  (cytoplasm)

14445. KLMA_70313 signal peptide recognition
   KLMA 70313 peptide => KLMA 70313 translocate 1  (cytoplasm)

14446. KLMA_70313 signal peptide recognition
   KLMA 70313 translocate 1 => KLMA 70313 translocate 2  (cytoplasm)

14447. Biding of KLMA_70313-SRPC-SRC to the translocator SEC61C SRCPC and SRC dissociation
   2 H2O + 2 GTP + KLMA 70313 translocate 2 => H+ + 2 phosphate + 2 GDP + KLMA 70313 translocate 3  (cytoplasm)

14448. Biding of KLMA_70313-SRPC-SRC to the translocator SEC61C alternative SRCPC and SRC dissociation
   2 H2O + 2 GTP + KLMA 70313 translocate 2 => H+ + 2 phosphate + 2 GDP + KLMA 70313 translocate 3  (cytoplasm)

14449. KLMA_70349 folding into c
   KLMA 70349 peptide => KLMA 70349 folding  (cytoplasm)

14450. KLMA_70349 Misfolding
   KLMA 70349 folding => KLMA 70349 misfolding  (cytoplasm)

14451. KLMA_70349 Misfolding
   KLMA 70349 misfolding => KLMA 70349 subunit  (cytoplasm)

14452. r_KLMA_70349_subunit_degradation
   430 ATP + 430 H2O + KLMA 70349 subunit => 430 H+ + 430 ADP + 430 phosphate + 28 L-glycine + 20 L-serine + 22 L-glutamate + 17 L-glutamine + 21 L-aspartate + 34 L-alanine + 9 L-asparagine + 20 L-arginine + 18 L-threonine + 6 L-cysteine + 3 L-tryptophan + 6 L-methionine + 31 L-leucine + 21 L-valine + 18 L-isoleucine + 16 L-lysine + 15 L-proline + 13 L-histidine + 7 L-phenylalanine + 7 L-tyrosine  (cytoplasm)

14453. KLMA_70354_Post_translation_PSTA_sec_RAC_complex
   KLMA 70354 peptide => KLMA 70354 translocate 1  (cytoplasm)

14454. KLMA_70354_Post_translation_PSTA_sec_Ssa1_Ydj1_Snl1_complex
   ATP + H2O + KLMA 70354 translocate 1 => H+ + ADP + phosphate + KLMA 70354 translocate 2  (cytoplasm)

14455. KLMA_70354_Post_translation_PSTA_sec_SEC61SEC63C_complex
   KLMA 70354 translocate 2 => KLMA 70354 translocate 3  (cytoplasm)

14456. KLMA_70370 folding into c
   KLMA 70370 peptide => KLMA 70370 folding  (cytoplasm)

14457. KLMA_70370 Misfolding
   KLMA 70370 folding => KLMA 70370 misfolding  (cytoplasm)

14458. KLMA_70370 Misfolding
   KLMA 70370 misfolding => KLMA 70370 subunit  (cytoplasm)

14459. r_KLMA_70370_subunit_degradation
   362 ATP + 362 H2O + KLMA 70370 subunit => 362 H+ + 362 ADP + 362 phosphate + 14 L-glycine + 17 L-serine + 14 L-glutamate + 14 L-glutamine + 20 L-aspartate + 16 L-alanine + 14 L-asparagine + 14 L-arginine + 11 L-threonine + 7 L-cysteine + 5 L-tryptophan + 8 L-methionine + 27 L-leucine + 24 L-valine + 18 L-isoleucine + 15 L-lysine + 11 L-proline + 9 L-histidine + 9 L-phenylalanine + 13 L-tyrosine  (cytoplasm)

14460. KLMA_70371 folding into c
   KLMA 70371 peptide => KLMA 70371 folding  (cytoplasm)

14461. KLMA_70371 Misfolding
   KLMA 70371 folding => KLMA 70371 misfolding  (cytoplasm)

14462. KLMA_70371 Misfolding
   KLMA 70371 misfolding => KLMA 70371 subunit  (cytoplasm)

14463. r_KLMA_70371_subunit_degradation
   721 ATP + 721 H2O + KLMA 70371 subunit => 721 H+ + 721 ADP + 721 phosphate + 48 L-glycine + 25 L-serine + 42 L-glutamate + 15 L-glutamine + 39 L-aspartate + 32 L-alanine + 22 L-asparagine + 19 L-arginine + 36 L-threonine + 3 L-cysteine + 12 L-tryptophan + 15 L-methionine + 49 L-leucine + 19 L-valine + 34 L-isoleucine + 41 L-lysine + 35 L-proline + 13 L-histidine + 29 L-phenylalanine + 28 L-tyrosine  (cytoplasm)

14464. KLMA_70377 signal peptide recognition
   KLMA 70377 peptide => KLMA 70377 translocate 1  (cytoplasm)

14465. KLMA_70377 signal peptide recognition
   KLMA 70377 translocate 1 => KLMA 70377 translocate 2  (cytoplasm)

14466. Biding of KLMA_70377-SRPC-SRC to the translocator SEC61C SRCPC and SRC dissociation
   2 H2O + 2 GTP + KLMA 70377 translocate 2 => H+ + 2 phosphate + 2 GDP + KLMA 70377 translocate 3  (cytoplasm)

14467. Biding of KLMA_70377-SRPC-SRC to the translocator SEC61C alternative SRCPC and SRC dissociation
   2 H2O + 2 GTP + KLMA 70377 translocate 2 => H+ + 2 phosphate + 2 GDP + KLMA 70377 translocate 3  (cytoplasm)

14468. KLMA_70381_Post_translation_PSTA_sec_RAC_complex
   KLMA 70381 peptide => KLMA 70381 translocate 1  (cytoplasm)

14469. KLMA_70381_Post_translation_PSTA_sec_Ssa1_Ydj1_Snl1_complex
   ATP + H2O + KLMA 70381 translocate 1 => H+ + ADP + phosphate + KLMA 70381 translocate 2  (cytoplasm)

14470. KLMA_70381_Post_translation_PSTA_sec_SEC61SEC63C_complex
   KLMA 70381 translocate 2 => KLMA 70381 translocate 3  (cytoplasm)

14471. KLMA_70382_Post_translation_PSTA_sec_RAC_complex
   KLMA 70382 peptide => KLMA 70382 translocate 1  (cytoplasm)

14472. KLMA_70382_Post_translation_PSTA_sec_Ssa1_Ydj1_Snl1_complex
   ATP + H2O + KLMA 70382 translocate 1 => H+ + ADP + phosphate + KLMA 70382 translocate 2  (cytoplasm)

14473. KLMA_70382_Post_translation_PSTA_sec_SEC61SEC63C_complex
   KLMA 70382 translocate 2 => KLMA 70382 translocate 3  (cytoplasm)

14474. KLMA_70383_Post_translation_PSTA_sec_RAC_complex
   KLMA 70383 peptide => KLMA 70383 translocate 1  (cytoplasm)

14475. KLMA_70383_Post_translation_PSTA_sec_Ssa1_Ydj1_Snl1_complex
   ATP + H2O + KLMA 70383 translocate 1 => H+ + ADP + phosphate + KLMA 70383 translocate 2  (cytoplasm)

14476. KLMA_70383_Post_translation_PSTA_sec_SEC61SEC63C_complex
   KLMA 70383 translocate 2 => KLMA 70383 translocate 3  (cytoplasm)

14477. KLMA_70384_Post_translation_PSTA_sec_RAC_complex
   KLMA 70384 peptide => KLMA 70384 translocate 1  (cytoplasm)

14478. KLMA_70384_Post_translation_PSTA_sec_Ssa1_Ydj1_Snl1_complex
   ATP + H2O + KLMA 70384 translocate 1 => H+ + ADP + phosphate + KLMA 70384 translocate 2  (cytoplasm)

14479. KLMA_70384_Post_translation_PSTA_sec_SEC61SEC63C_complex
   KLMA 70384 translocate 2 => KLMA 70384 translocate 3  (cytoplasm)

14480. KLMA_70385 folding into c
   KLMA 70385 peptide => KLMA 70385 folding  (cytoplasm)

14481. KLMA_70385 Misfolding
   KLMA 70385 folding => KLMA 70385 misfolding  (cytoplasm)

14482. KLMA_70385 Misfolding
   KLMA 70385 misfolding => KLMA 70385 subunit  (cytoplasm)

14483. r_KLMA_70385_subunit_degradation
   404 ATP + 404 H2O + KLMA 70385 subunit => 404 H+ + 404 ADP + 404 phosphate + 17 L-glycine + 23 L-serine + 19 L-glutamate + 15 L-glutamine + 20 L-aspartate + 18 L-alanine + 13 L-asparagine + 15 L-arginine + 18 L-threonine + 3 L-cysteine + 2 L-tryptophan + 6 L-methionine + 26 L-leucine + 38 L-valine + 17 L-isoleucine + 22 L-lysine + 14 L-proline + 2 L-histidine + 15 L-phenylalanine + 9 L-tyrosine  (cytoplasm)

14484. KLMA_70404 folding into c
   KLMA 70404 peptide => KLMA 70404 folding  (cytoplasm)

14485. KLMA_70404 Misfolding
   KLMA 70404 folding => KLMA 70404 misfolding  (cytoplasm)

14486. KLMA_70404 Misfolding
   KLMA 70404 misfolding => KLMA 70404 subunit  (cytoplasm)

14487. r_KLMA_70404_subunit_degradation
   412 ATP + 412 H2O + KLMA 70404 subunit => 412 H+ + 412 ADP + 412 phosphate + 18 L-glycine + 22 L-serine + 25 L-glutamate + 19 L-glutamine + 16 L-aspartate + 17 L-alanine + 12 L-asparagine + 20 L-arginine + 15 L-threonine + 6 L-cysteine + 8 L-tryptophan + 6 L-methionine + 33 L-leucine + 17 L-valine + 15 L-isoleucine + 8 L-lysine + 15 L-proline + 15 L-histidine + 16 L-phenylalanine + 15 L-tyrosine  (cytoplasm)

14488. KLMA_70427 signal peptide recognition
   KLMA 70427 peptide => KLMA 70427 translocate 1  (cytoplasm)

14489. KLMA_70427 signal peptide recognition
   KLMA 70427 translocate 1 => KLMA 70427 translocate 2  (cytoplasm)

14490. Biding of KLMA_70427-SRPC-SRC to the translocator SEC61C SRCPC and SRC dissociation
   2 H2O + 2 GTP + KLMA 70427 translocate 2 => H+ + 2 phosphate + 2 GDP + KLMA 70427 translocate 3  (cytoplasm)

14491. Biding of KLMA_70427-SRPC-SRC to the translocator SEC61C alternative SRCPC and SRC dissociation
   2 H2O + 2 GTP + KLMA 70427 translocate 2 => H+ + 2 phosphate + 2 GDP + KLMA 70427 translocate 3  (cytoplasm)

14492. KLMA_70436_Post_translation_PSTA_sec_RAC_complex
   KLMA 70436 peptide => KLMA 70436 translocate 1  (cytoplasm)

14493. KLMA_70436_Post_translation_PSTA_sec_Ssa1_Ydj1_Snl1_complex
   ATP + H2O + KLMA 70436 translocate 1 => H+ + ADP + phosphate + KLMA 70436 translocate 2  (cytoplasm)

14494. KLMA_70436_Post_translation_PSTA_sec_SEC61SEC63C_complex
   KLMA 70436 translocate 2 => KLMA 70436 translocate 3  (cytoplasm)

14495. KLMA_70455_Post_translation_PSTA_sec_RAC_complex
   KLMA 70455 peptide => KLMA 70455 translocate 1  (cytoplasm)

14496. KLMA_70455_Post_translation_PSTA_sec_Ssa1_Ydj1_Snl1_complex
   ATP + H2O + KLMA 70455 translocate 1 => H+ + ADP + phosphate + KLMA 70455 translocate 2  (cytoplasm)

14497. KLMA_70455_Post_translation_PSTA_sec_SEC61SEC63C_complex
   KLMA 70455 translocate 2 => KLMA 70455 translocate 3  (cytoplasm)

14498. KLMA_70456 signal peptide recognition
   KLMA 70456 peptide => KLMA 70456 translocate 1  (cytoplasm)

14499. KLMA_70456 signal peptide recognition
   KLMA 70456 translocate 1 => KLMA 70456 translocate 2  (cytoplasm)

14500. Biding of KLMA_70456-SRPC-SRC to the translocator SEC61C SRCPC and SRC dissociation
   2 H2O + 2 GTP + KLMA 70456 translocate 2 => H+ + 2 phosphate + 2 GDP + KLMA 70456 translocate 3  (cytoplasm)

14501. Biding of KLMA_70456-SRPC-SRC to the translocator SEC61C alternative SRCPC and SRC dissociation
   2 H2O + 2 GTP + KLMA 70456 translocate 2 => H+ + 2 phosphate + 2 GDP + KLMA 70456 translocate 3  (cytoplasm)

14502. KLMA_70459 signal peptide recognition
   KLMA 70459 peptide => KLMA 70459 translocate 1  (cytoplasm)

14503. KLMA_70459 signal peptide recognition
   KLMA 70459 translocate 1 => KLMA 70459 translocate 2  (cytoplasm)

14504. Biding of KLMA_70459-SRPC-SRC to the translocator SEC61C SRCPC and SRC dissociation
   2 H2O + 2 GTP + KLMA 70459 translocate 2 => H+ + 2 phosphate + 2 GDP + KLMA 70459 translocate 3  (cytoplasm)

14505. Biding of KLMA_70459-SRPC-SRC to the translocator SEC61C alternative SRCPC and SRC dissociation
   2 H2O + 2 GTP + KLMA 70459 translocate 2 => H+ + 2 phosphate + 2 GDP + KLMA 70459 translocate 3  (cytoplasm)

14506. KLMA_70462_Post_translation_PSTA_sec_RAC_complex
   KLMA 70462 peptide => KLMA 70462 translocate 1  (cytoplasm)

14507. KLMA_70462_Post_translation_PSTA_sec_Ssa1_Ydj1_Snl1_complex
   ATP + H2O + KLMA 70462 translocate 1 => H+ + ADP + phosphate + KLMA 70462 translocate 2  (cytoplasm)

14508. KLMA_70462_Post_translation_PSTA_sec_SEC61SEC63C_complex
   KLMA 70462 translocate 2 => KLMA 70462 translocate 3  (cytoplasm)

14509. KLMA_80005 signal peptide recognition
   KLMA 80005 peptide => KLMA 80005 translocate 1  (cytoplasm)

14510. KLMA_80005 signal peptide recognition
   KLMA 80005 translocate 1 => KLMA 80005 translocate 2  (cytoplasm)

14511. Biding of KLMA_80005-SRPC-SRC to the translocator SEC61C SRCPC and SRC dissociation
   2 H2O + 2 GTP + KLMA 80005 translocate 2 => H+ + 2 phosphate + 2 GDP + KLMA 80005 translocate 3  (cytoplasm)

14512. Biding of KLMA_80005-SRPC-SRC to the translocator SEC61C alternative SRCPC and SRC dissociation
   2 H2O + 2 GTP + KLMA 80005 translocate 2 => H+ + 2 phosphate + 2 GDP + KLMA 80005 translocate 3  (cytoplasm)

14513. KLMA_80006_Post_translation_PSTA_sec_RAC_complex
   KLMA 80006 peptide => KLMA 80006 translocate 1  (cytoplasm)

14514. KLMA_80006_Post_translation_PSTA_sec_Ssa1_Ydj1_Snl1_complex
   ATP + H2O + KLMA 80006 translocate 1 => H+ + ADP + phosphate + KLMA 80006 translocate 2  (cytoplasm)

14515. KLMA_80006_Post_translation_PSTA_sec_SEC61SEC63C_complex
   KLMA 80006 translocate 2 => KLMA 80006 translocate 3  (cytoplasm)

14516. KLMA_80007_Post_translation_PSTA_sec_RAC_complex
   KLMA 80007 peptide => KLMA 80007 translocate 1  (cytoplasm)

14517. KLMA_80007_Post_translation_PSTA_sec_Ssa1_Ydj1_Snl1_complex
   ATP + H2O + KLMA 80007 translocate 1 => H+ + ADP + phosphate + KLMA 80007 translocate 2  (cytoplasm)

14518. KLMA_80007_Post_translation_PSTA_sec_SEC61SEC63C_complex
   KLMA 80007 translocate 2 => KLMA 80007 translocate 3  (cytoplasm)

14519. KLMA_80015 signal peptide recognition
   KLMA 80015 peptide => KLMA 80015 translocate 1  (cytoplasm)

14520. KLMA_80015 signal peptide recognition
   KLMA 80015 translocate 1 => KLMA 80015 translocate 2  (cytoplasm)

14521. Biding of KLMA_80015-SRPC-SRC to the translocator SEC61C SRCPC and SRC dissociation
   2 H2O + 2 GTP + KLMA 80015 translocate 2 => H+ + 2 phosphate + 2 GDP + KLMA 80015 translocate 3  (cytoplasm)

14522. Biding of KLMA_80015-SRPC-SRC to the translocator SEC61C alternative SRCPC and SRC dissociation
   2 H2O + 2 GTP + KLMA 80015 translocate 2 => H+ + 2 phosphate + 2 GDP + KLMA 80015 translocate 3  (cytoplasm)

14523. KLMA_80017 folding into c
   KLMA 80017 peptide => KLMA 80017 folding  (cytoplasm)

14524. KLMA_80017 Misfolding
   KLMA 80017 folding => KLMA 80017 misfolding  (cytoplasm)

14525. KLMA_80017 Misfolding
   KLMA 80017 misfolding => KLMA 80017 subunit  (cytoplasm)

14526. r_KLMA_80017_subunit_degradation
   1492 ATP + 1492 H2O + KLMA 80017 subunit => 1492 H+ + 1492 ADP + 1492 phosphate + 74 L-glycine + 124 L-serine + 64 L-glutamate + 54 L-glutamine + 60 L-aspartate + 43 L-alanine + 63 L-asparagine + 74 L-arginine + 72 L-threonine + 19 L-cysteine + 10 L-tryptophan + 25 L-methionine + 89 L-leucine + 77 L-valine + 63 L-isoleucine + 73 L-lysine + 45 L-proline + 30 L-histidine + 51 L-phenylalanine + 39 L-tyrosine  (cytoplasm)

14527. KLMA_80018 folding into c
   KLMA 80018 peptide => KLMA 80018 folding  (cytoplasm)

14528. KLMA_80018 Misfolding
   KLMA 80018 folding => KLMA 80018 misfolding  (cytoplasm)

14529. KLMA_80018 Misfolding
   KLMA 80018 misfolding => KLMA 80018 subunit  (cytoplasm)

14530. r_KLMA_80018_subunit_degradation
   1203 ATP + 1203 H2O + KLMA 80018 subunit => 1203 H+ + 1203 ADP + 1203 phosphate + 57 L-glycine + 103 L-serine + 50 L-glutamate + 39 L-glutamine + 50 L-aspartate + 30 L-alanine + 53 L-asparagine + 55 L-arginine + 53 L-threonine + 18 L-cysteine + 10 L-tryptophan + 23 L-methionine + 73 L-leucine + 60 L-valine + 58 L-isoleucine + 56 L-lysine + 32 L-proline + 24 L-histidine + 46 L-phenylalanine + 37 L-tyrosine  (cytoplasm)

14531. KLMA_80021_Post_translation_PSTA_sec_RAC_complex
   KLMA 80021 peptide => KLMA 80021 translocate 1  (cytoplasm)

14532. KLMA_80021_Post_translation_PSTA_sec_Ssa1_Ydj1_Snl1_complex
   ATP + H2O + KLMA 80021 translocate 1 => H+ + ADP + phosphate + KLMA 80021 translocate 2  (cytoplasm)

14533. KLMA_80021_Post_translation_PSTA_sec_SEC61SEC63C_complex
   KLMA 80021 translocate 2 => KLMA 80021 translocate 3  (cytoplasm)

14534. KLMA_80026 folding into c
   KLMA 80026 peptide => KLMA 80026 folding  (cytoplasm)

14535. KLMA_80026 Misfolding
   KLMA 80026 folding => KLMA 80026 misfolding  (cytoplasm)

14536. KLMA_80026 Misfolding
   KLMA 80026 misfolding => KLMA 80026 subunit  (cytoplasm)

14537. r_KLMA_80026_subunit_degradation
   704 ATP + 704 H2O + KLMA 80026 subunit => 704 H+ + 704 ADP + 704 phosphate + 28 L-glycine + 49 L-serine + 33 L-glutamate + 33 L-glutamine + 29 L-aspartate + 51 L-alanine + 21 L-asparagine + 14 L-arginine + 34 L-threonine + 8 L-cysteine + 4 L-tryptophan + 8 L-methionine + 61 L-leucine + 40 L-valine + 25 L-isoleucine + 30 L-lysine + 20 L-proline + 15 L-histidine + 21 L-phenylalanine + 19 L-tyrosine  (cytoplasm)

14538. KLMA_80037 signal peptide recognition
   KLMA 80037 peptide => KLMA 80037 translocate 1  (cytoplasm)

14539. KLMA_80037 signal peptide recognition
   KLMA 80037 translocate 1 => KLMA 80037 translocate 2  (cytoplasm)

14540. Biding of KLMA_80037-SRPC-SRC to the translocator SEC61C SRCPC and SRC dissociation
   2 H2O + 2 GTP + KLMA 80037 translocate 2 => H+ + 2 phosphate + 2 GDP + KLMA 80037 translocate 3  (cytoplasm)

14541. Biding of KLMA_80037-SRPC-SRC to the translocator SEC61C alternative SRCPC and SRC dissociation
   2 H2O + 2 GTP + KLMA 80037 translocate 2 => H+ + 2 phosphate + 2 GDP + KLMA 80037 translocate 3  (cytoplasm)

14542. KLMA_80045 signal peptide recognition
   KLMA 80045 peptide => KLMA 80045 translocate 1  (cytoplasm)

14543. KLMA_80045 signal peptide recognition
   KLMA 80045 translocate 1 => KLMA 80045 translocate 2  (cytoplasm)

14544. Biding of KLMA_80045-SRPC-SRC to the translocator SEC61C SRCPC and SRC dissociation
   2 H2O + 2 GTP + KLMA 80045 translocate 2 => H+ + 2 phosphate + 2 GDP + KLMA 80045 translocate 3  (cytoplasm)

14545. Biding of KLMA_80045-SRPC-SRC to the translocator SEC61C alternative SRCPC and SRC dissociation
   2 H2O + 2 GTP + KLMA 80045 translocate 2 => H+ + 2 phosphate + 2 GDP + KLMA 80045 translocate 3  (cytoplasm)

14546. KLMA_80049 signal peptide recognition
   KLMA 80049 peptide => KLMA 80049 translocate 1  (cytoplasm)

14547. KLMA_80049 signal peptide recognition
   KLMA 80049 translocate 1 => KLMA 80049 translocate 2  (cytoplasm)

14548. Biding of KLMA_80049-SRPC-SRC to the translocator SEC61C SRCPC and SRC dissociation
   2 H2O + 2 GTP + KLMA 80049 translocate 2 => H+ + 2 phosphate + 2 GDP + KLMA 80049 translocate 3  (cytoplasm)

14549. Biding of KLMA_80049-SRPC-SRC to the translocator SEC61C alternative SRCPC and SRC dissociation
   2 H2O + 2 GTP + KLMA 80049 translocate 2 => H+ + 2 phosphate + 2 GDP + KLMA 80049 translocate 3  (cytoplasm)

14550. KLMA_80050 folding into c
   KLMA 80050 peptide => KLMA 80050 folding  (cytoplasm)